A KEGG organism pathway
Organism: Pseudomonas sp. NBB (Prokaryotes > Bacteria > other Gammaproteobacteria > Pseudomonas)
The steps and any description are KEGG's general ones. This genome's genes are matched to them by orthology.
Only part of this genome's gene assignments is listed here.

Reactions
- Acetoacetate <=> (R)-3-Hydroxybutanoate. (R)-3-Hydroxybutanoate + NAD+ <=> Acetoacetate + NADH + H+ (R01361, EC 1.1.1.30). Catalysed by 3-hydroxybutyrate dehydrogenase: hbdH (NY023_13780).
- Pyruvate => (S)-2-Acetolactate. (S)-2-Acetolactate + CO2 <=> 2 Pyruvate (R00226, EC 2.2.1.6). Catalysed by acetolactate synthase I/III small subunit: ilvN (NY023_23725).
- Butanoyl-CoA => Crotonoyl-CoA. Butanoyl-CoA + FAD <=> FADH2 + Crotonoyl-CoA (R01175, EC 1.3.8.1). Catalysed by butyryl-CoA dehydrogenase: NY023_09550.
- Crotonoyl-CoA <=> (S)-3-Hydroxybutanoyl-CoA. (S)-3-Hydroxybutanoyl-CoA <=> Crotonoyl-CoA + H2O (R03026, EC 4.2.1.17). Catalysed by 3-hydroxyacyl-CoA dehydrogenase / enoyl-CoA hydratase / 3-hydroxybutyryl-CoA epimerase / enoyl-CoA isomerase: fadB (NY023_08880).
- (S)-3-Hydroxybutanoyl-CoA <=> Acetoacetyl-CoA. (S)-3-Hydroxybutanoyl-CoA + NAD+ <=> Acetoacetyl-CoA + NADH + H+ (R01975, EC 1.1.1.35). Catalysed by 3-hydroxyacyl-CoA dehydrogenase / enoyl-CoA hydratase / 3-hydroxybutyryl-CoA epimerase / enoyl-CoA isomerase: fadB.
- (S)-3-Hydroxybutanoyl-CoA <=> (R)-3-Hydroxybutanoyl-CoA (R03276, EC 5.1.2.3). Catalysed by 3-hydroxyacyl-CoA dehydrogenase / enoyl-CoA hydratase / 3-hydroxybutyryl-CoA epimerase / enoyl-CoA isomerase: fadB.

This pathway is Butanoate metabolism - Pseudomonas sp. NBB.
KEGG pathway psnd00650
Class: Metabolism > Carbohydrate metabolism
